Path2Models BMID000000140962: Cyanoamino acid metabolism
Organism: Geobacter uraniireducens (strain Rf4)
3 reactions and 7 genes.
The model assigns no subsystems; reactions are grouped by the KEGG pathway of their KEGG reaction, so a group may be only a fragment of its pathway. Arrows are two-way because the pipeline did not curate directions.

1. 5,10-Methylenetetrahydrofolate:glycine hydroxymethyltransferase (MNXR2619_i), EC 2.1.2.1
   (6R)-5,10-methylenetetrahydrofolate + H2O + glycine <=> L-serine + (6S)-5,6,7,8-tetrahydrofolate  (intracellular)
   Genes: Gura_1881 or Gura_0339 or MetaCyc_GI6A_1902_MONOMER

2. L-aspartate:ammonia ligase (AMP-forming) (MNXR844_i), EC 6.3.1.1, 6.3.5.4
   H(+) + diphosphate(3-) + AMP + L-asparagine zwitterion <=> NH4(+) + ATP + L-aspartate(1-)  (intracellular)
   Genes: Gura_1346 or Gura_1351 or MetaCyc_GI6A_1366_MONOMER or MetaCyc_GI6A_1371_MONOMER

3. L-Asparagine amidohydrolase (MNXR842_i), EC 3.5.1.1, 3.5.1.38, 3.5.5.4
   NH4(+) + L-aspartate(1-) <=> L-asparagine zwitterion + H2O  (intracellular)
   Genes: Gura_1346 or Gura_1351

Genes: Gura_1881, Gura_0339, MetaCyc_GI6A_1902_MONOMER, Gura_1346, Gura_1351, MetaCyc_GI6A_1366_MONOMER, MetaCyc_GI6A_1371_MONOMER